One subsystem of model_Cauris2020 (icakin/Candidas), a genome-scale metabolic model of an organism or community that the file does not name: 4 reactions and 11 genes.

1. D-Glucose 1-phosphate <=> D-Glucose 6-phosphate, EC 5.4.2.2, 5.4.2.5
   C00103_D-Glucose 1-phosphate <=> C00092_D-Glucose 6-phosphate  (cytoplasmic)
   Genes: XP_025334659.1 or XP_025337550.1

2. D-Glucose 6-phosphate <=> 1D-myo-Inositol 3-phosphate, EC 5.5.1.4
   C00092_D-Glucose 6-phosphate <=> C04006_1D-myo-Inositol 3-phosphate  (cytoplasmic)
   Genes: XP_025338620.1

3. 1D-myo-Inositol 3-phosphate + H2O => myo-Inositol + Orthophosphate, EC 3.1.3.25
   C04006_1D-myo-Inositol 3-phosphate + C00001 => C00009_Orthophosphate + C00137_myo-Inositol  (cytoplasmic)
   Genes: XP_025336073.1 or XP_025337151.1 or XP_025337899.1 or XP_025337921.1 or XP_025338194.1

4. ATP + D-Glucose => ADP + D-Glucose 6-phosphate, EC 2.7.1.2, 2.7.1.1
   C00002_ATP + C00031_D-Glucose => C00008_ADP + C00092_D-Glucose 6-phosphate  (cytoplasmic)
   Genes: XP_025337058.1 or XP_025337633.1 or XP_025337831.1

Genes: XP_025336073.1, XP_025337151.1, XP_025337899.1, XP_025337921.1, XP_025338194.1, XP_025334659.1, XP_025337550.1, XP_025338620.1, XP_025337058.1, XP_025337633.1, XP_025337831.1

Subsystem: Streptomycin biosynthesis